SRR9274673.asm1 (Gibbons-Lab/2021_microbiome_course_data): Methionine Metabolism
Organism: an organism or community that the file does not name
27 reactions and 21 genes.
The model file names no subsystems; reactions are grouped by the subsystem or pathway that their identifiers have in BiGG, VMH, KEGG or MetaCyc, so a group may be only a fragment of its pathway.

- 1,2-Dihydroxy-5-(methylthio)pent-1-en-3-one + O2 => 4-Methylthio-2-oxobutanoate + Formate + H+ in the cytosol. Acireductone dioxygenase (EC 1.13.11.54), no gene assigned.
- 4-Methylthio-2-oxobutanoate + L-Glutamate <=> 2-Oxoglutarate + H+ + L-Methionine in the cytosol. Methionine transaminase (EC 2.6.1.5, 2.6.1.57), encoded by k141_34_11 or k141_57_19.
- ATP + H2O + L-Methionine => S-Adenosyl-L-methionine + Phosphate + Diphosphate in the cytosol. Methionine adenosyltransferase (EC 2.5.1.6), encoded by k141_133_168.
- S-Adenosyl-L-methionine + Cytosine <=> 5-Methylcytosine + S-Adenosyl-L-homocysteine + H+ in the cytosol. Cytosine 5 methyltransferase (EC 2.1.1.37), encoded by k141_169_122 or k141_183_20.
- S-Adenosyl-L-homocysteine + H2O => Adenine + S-Ribosyl-L-homocysteine in the cytosol. S-adenosylhomocysteine nucleosidase (EC 3.2.2.9), encoded by k141_42_76.
- S-Adenosyl-L-homocysteine + H2O <=> Adenosine + L-Homocysteine in the cytosol. Adenosylhomocysteinase (EC 3.3.1.1), encoded by k141_69_30.
- L-Homocysteine + L-Serine => L-Cystathionine + H2O in the cytosol. Cystathionine beta synthase (EC 4.2.1.22), encoded by k141_119_29 or k141_303_12.
- L-Cystathionine + H2O => 2-Oxobutanoate + L-Cysteine + Ammonium in the cytosol. Cystathionine g lyase (EC 4.4.1.1), encoded by k141_34_38 or k141_67_33.
- O Acetyl L homoserine + L-Cysteine <=> Acetate + L-Cystathionine + H+ in the cytosol. Metb1 (rev) (EC 2.5.1.48), encoded by k141_34_38.
- Acetate + H+ + L-Homocysteine + Sulfite + Oxidized thioredoxin => O Acetyl L homoserine + Reduced thioredoxin + Thiosulfate in the cytosol. HCYSS2, encoded by k141_34_38.
- O Acetyl L homoserine + Methanethiol => Acetate + H+ + L-Methionine in the cytosol. O acetylhomoserine  thiol  lyase (EC 2.5.1.49), encoded by k141_34_38 or (k141_303_12 and k141_67_33).
- H2O + L-Methionine => 2-Oxobutanoate + Methanethiol + Ammonium in the cytosol. Methionine g lyase (EC 4.4.1.11), encoded by k141_34_38.
- Hydrogen peroxide + L-Methionine => H2O + L-Methionine Sulfoxide in the cytosol. Methionine oxidation (spontaneous), spontaneous (no gene).
- L-Methionine Sulfoxide + Reduced thioredoxin => H2O + L-Methionine + Oxidized thioredoxin in the cytosol. L-methionine-S-oxide reductase (EC 1.8.4.13, 1.8.4.14), encoded by k141_169_72 or k141_89_103 or (k141_169_72 and k141_303_54) or (k141_169_72 and k141_89_103) or (k141_303_54 and k141_78_197) or (k141_78_197 and k141_89_103).
- Hydrogen peroxide + L-Methionine => H2O + L-methionine-R-sulfoxide in the cytosol. Methionine oxidation 2 (spontaneous), spontaneous (no gene).
- L-methionine-R-sulfoxide + Reduced thioredoxin => H2O + L-Methionine + Oxidized thioredoxin in the cytosol. L-methionine-R-sulfoxide reductase (EC 1.8.4.14), encoded by k141_169_72 or k141_89_103 or (k141_169_72 and k141_303_54) or (k141_169_72 and k141_89_103) or (k141_303_54 and k141_78_197) or (k141_78_197 and k141_89_103).
- L-Homocysteine + 5 Methyltetrahydropteroyltri L glutamate C25H36N8O12 <=> Tetrahydropteroyltri L glutamate C24H34N8O12 + L-Methionine in the cytosol. MS_1, encoded by k141_315_213.
- O Acetyl L homoserine + Hydrogen sulfide => Acetate + H+ + L-Homocysteine in the cytosol. O acetylhomoserine  thiol  lyase (EC 2.5.1.49), encoded by k141_34_38 or k141_67_33.
- S-Adenosyl-L-methionine + L-Homocysteine => S-Adenosyl-L-homocysteine + H+ + L-Methionine in the cytosol. Homocysteine S-methyltransferase (EC 2.1.1.10), encoded by k141_42_70 or k141_78_157.
- 5-Methyltetrahydrofolate + L-Homocysteine => H+ + L-Methionine + 5,6,7,8-Tetrahydrofolate in the cytosol. Methionine synthase (EC 2.1.1.13), encoded by k141_78_157.
- Hydrogen sulfide + O-Succinyl-L-homoserine <=> L-Homocysteine + Succinate + H+ in the cytosol. O succinylhomoserine lyase  H2S (EC 2.5.1.-, 2.5.1.48), encoded by k141_34_38 or k141_67_33.
- Hydrogen sulfide + O-Succinyl-L-homoserine <=> H+ + L-Homocysteine + Succinate in the cytosol. O-succinylhomoserine lyase (H2S) (EC 2.5.1.-, 2.5.1.48), encoded by k141_34_38.
- L-Cystathionine + H2O => L-Homocysteine + Ammonium + Pyruvate in the cytosol. Cystathionine b-lyase (EC 4.4.1.8), encoded by k141_123_56 or k141_310_80 or k141_34_38.
- L-Cysteine + O-Succinyl-L-homoserine => L-Cystathionine + H+ + Succinate in the cytosol. O-succinylhomoserine lyase (L-cysteine) (EC 2.5.1.48), encoded by k141_34_38 or k141_67_33.
- Acetyl-CoA + L-Homoserine => O Acetyl L homoserine + Coenzyme A in the cytosol. Homoserine O trans acetylase (EC 2.3.1.31), encoded by k141_34_13 or k141_34_38.
- L-Homoserine + Succinyl-CoA => Coenzyme A + O-Succinyl-L-homoserine in the cytosol. Homoserine O-succinyltransferase (EC 2.3.1.46), encoded by k141_34_13.
- H2O + O-Succinyl-L-homoserine => 2-Oxobutanoate + H+ + Ammonium + Succinate in the cytosol. O succinylhomoserine lyase  elimination   reversible (EC 2.5.1.48, 4.2.99.9), encoded by k141_34_38 or k141_67_33.